# Polyketide sugar unit biosynthesis - Paenarthrobacter sp. R1
KEGG pathway phrz00523
Organism: Paenarthrobacter sp. R1 (Prokaryotes > Bacteria > Actinomycetota > Paenarthrobacter)
The steps and any description are KEGG's general ones. This genome's genes are matched to them by orthology.
Only part of this genome's gene assignments is listed here.
Class: Metabolism > Metabolism of terpenoids and polyketides

[dTDP-L-Rha biosynthesis, Glc-1P => dTDP-L-Rha (module M00793, complete in this genome)]
(1) D-Glucose 1-phosphate => dTDP-glucose. dTTP + D-Glucose 1-phosphate <=> Diphosphate + dTDP-glucose (R02328, EC 2.7.7.24). Catalysed by glucose-1-phosphate thymidylyltransferase: rfbA (QN084_22235).
(2) dTDP-glucose => dTDP-4-oxo-6-deoxy-D-glucose. dTDP-glucose <=> dTDP-4-oxo-6-deoxy-D-glucose + H2O (R06513, EC 4.2.1.46). Catalysed by dTDP-glucose 4,6-dehydratase: rfbB (QN084_22230).
(3) dTDP-4-oxo-6-deoxy-D-glucose <=> dTDP-4-dehydro-beta-L-rhamnose (R06514, EC 5.1.3.13). Catalysed by dTDP-4-dehydrorhamnose 3,5-epimerase/reductase: QN084_22225.
(4) dTDP-4-dehydro-beta-L-rhamnose => dTDP-L-rhamnose. dTDP-L-rhamnose + NADP+ <=> dTDP-4-dehydro-beta-L-rhamnose + NADPH + H+ (R02777, EC 1.1.1.133). Catalysed by dTDP-4-dehydrorhamnose 3,5-epimerase/reductase: QN084_22225.

[Modules complete in this genome]
- dTDP-L-Rha biosynthesis, Glc-1P => dTDP-L-Rha (M00793)
